AGORA2 Pseudomonas aeruginosa ATCC 14886: Steroid metabolism
Organism: Pseudomonas aeruginosa ATCC 14886
4 reactions and 15 genes.
Reactions are grouped by the subsystem they have in other AGORA2 strains.

1. 5alpha-cholestan-3-one:NADP+ delta7-oxidoreductase (ACDOR)
   5alpha-Cholestan-3-one + Nicotinamide adenine dinucleotide phosphate ⇌ 4-Cholesten-3-one + proton + Nicotinamide adenine dinucleotide phosphate - reduced  (cytoplasm)
   Genes: WP_003116862.1

2. 3alpha,7alpha,24-trihydroxy-5beta-cholestanoyl-CoA oxidoreductase (NAD) (CE5166OR)
   25(S)-trihydroxycoprostanoyl-CoA + Nicotinamide adenine dinucleotide ⇌ 3a,7a-Dihydroxy-5b-24-oxocholestanoyl-CoA + proton + Nicotinamide adenine dinucleotide - reduced  (cytoplasm)
   Genes: WP_003123675.1 or PABE171_RS15315 or PABE171_RS28860 or PABE171_RS17895 or WP_003122887.1 or PABE171_RS12620 or PABE171_RS18465 or WP_003100703.1 or PABE171_RS11470 or WP_003123194.1 or WP_003122157.1

3. cholesterol ester acylhydrolase (CHEAH)
   Water + cholesterol ester ⇌ R total 2 position + cholesterol + proton  (cytoplasm)
   Genes: WP_003082649.1

4. Steryl-Sulfatase (STS1), EC 3.1.6.2
   3beta-hydroxyandrost-5-en-17-one 3-sulfate(1-) + Water → 3beta-hydroxyandrost-5-en-17-one + proton + sulfate  (cytoplasm)
   Genes: WP_003097323.1 or PABE171_RS10080